328812.0 (lanl/friendlyNets): Fatty Acid Degradation
Organism: Parabacteroides goldsteinii
8 reactions and 1 gene.
The model file names no subsystems; reactions are grouped by the subsystem or pathway that their identifiers have in BiGG, VMH, KEGG or MetaCyc, so a group may be only a fragment of its pathway.

1. Octanoyl-CoA:oxygen 2-oxidoreductase, EC 1.3.3.6, 1.3.99.-, 1.3.99.13
   FAD + Octanoyl-CoA + H+ ⇌ FADH2 + (2E)-Octenoyl-CoA  (cytosol)
   Genes: UBD75303.1

2. Lauroyl-CoA:(acceptor) 2,3-oxidoreductase, EC 1.3.3.6, 1.3.99.-, 1.3.99.13
   Lauroyl-CoA + FAD + H+ ⇌ (2E)-Dodecenoyl-CoA + FADH2  (cytosol)
   Genes: UBD75303.1

3. Decanoyl-CoA:(acceptor) 2,3-oxidoreductase, EC 1.3.3.6, 1.3.99.-, 1.3.99.13
   Decanoyl-CoA + FAD + H+ ⇌ (2E)-Decenoyl-CoA + FADH2  (cytosol)
   Genes: UBD75303.1

4. Glutaryl-CoA:(acceptor) 2,3-oxidoreductase (decarboxylating), EC 1.3.99.7
   Glutaryl-CoA + FAD + H+ → Crotonyl-CoA + CO2 + FADH2  (cytosol)
   Genes: UBD75303.1

5. Butanoyl-CoA:oxygen 2-oxidoreductase, EC 1.3.3.6, 1.3.8.1, 1.3.99.-
   Crotonyl-CoA + FADH2 → Butyryl-CoA + FAD + H+  (cytosol)
   Genes: UBD75303.1

6. Tetradecanoyl-CoA:(acceptor) 2,3-oxidoreductase, EC 1.3.3.6, 1.3.99.-, 1.3.99.13
   FAD + H+ + Myristoyl-CoA ⇌ (2E)-Tetradecenoyl-CoA + FADH2  (cytosol)
   Genes: UBD75303.1

7. Palmitoyl-CoA:oxygen 2-oxidoreductase, EC 1.3.3.6, 1.3.8.9, 1.3.99.-
   FAD + H+ + Palmitoyl-CoA ⇌ (2E)-Hexadecenoyl-CoA + FADH2  (cytosol)
   Genes: UBD75303.1

8. Hexanoyl-CoA:(acceptor) 2,3-oxidoreductase, EC 1.3.3.6, 1.3.8.1, 1.3.99.-
   Hexanoyl-CoA + FAD + H+ ⇌ (2E)-Hexenoyl-CoA + FADH2  (cytosol)
   Genes: UBD75303.1